Glycerophospholipid metabolism in Corynebacterium diphtheriae NCTC 13129
Subsystem of 257309.4 (emmamglass/PATHGENN), a genome-scale metabolic model of Corynebacterium diphtheriae NCTC 13129. It holds 12 reactions and 10 genes.
The model file names no subsystems; reactions are grouped by the subsystem or pathway that their identifiers have in BiGG, VMH, KEGG or MetaCyc, so a group may be only a fragment of its pathway.
Identifiers like des:DSOUD_0424 are KEGG genes, often of other species, which seem to stand in for this genome's matching genes.

- Lecithin + H2O <=> Choline + H+ + 1,2-diacyl-sn-glycerol 3-phosphate in the cytosol. Phosphatidylcholine phosphatidohydrolase (EC 3.1.4.4), encoded by des:DSOUD_0424.
- Phosphatidylethanolamine + H2O <=> 1,2-diacyl-sn-glycerol 3-phosphate + H+ + Aminoethanol in the cytosol. Phosphatidylethanolamine phosphatidohydrolase (EC 3.1.4.4), encoded by des:DSOUD_0424.
- CTP + 1,2-diacyl-sn-glycerol 3-phosphate <=> PPi + CDP-diacylglycerol in the cytosol. CTP:phosphatidate cytidyltransferase (EC 2.7.7.41), encoded by cdi:DIP1504.
- CDP-diacylglycerol + Glycerol-3-phosphate <=> Phosphatidylglycerophosphate + CMP + H+ in the cytosol. CDPdiacylglycerol:sn-glycerol-3-phosphate 3-phosphatidyltransferase (EC 2.7.8.5), encoded by cdi:DIP1386 or cdi:DIP1458.
- ps_BS + H+ <=> CO2 + Phosphatidylethanolamine in the cytosol. Phsophatidyl-L-serine carboxy-lyase (EC 4.1.1.65), encoded by lbj:LBJ_1632 or lst:LSS_02669.
- Glycerophosphoethanolamine + H2O => H+ + Glycerol-3-phosphate + Aminoethanol in the cytosol. Glycerophosphodiester phosphodiesterase (Glycerophosphoethanolamine) (EC 3.1.4.2, 3.1.4.46), encoded by cdi:DIP2254.
- Glycerol-3-phosphate + NAD <=> Glycerone-phosphate + NADH + H+ in the cytosol. 1.1.1.8-RXN (EC 1.1.1.94), encoded by cdi:DIP1130.
- NADP + Glycerol-3-phosphate <=> NADPH + H+ + Glycerone-phosphate in the cytosol. Glycerol-3-Phosphate Dehydrogenase (Nad(P)+)-(Nadp) (EC 1.1.1.94), encoded by cdi:DIP1130.
- FAD + Glycerol-3-phosphate <=> Glycerone-phosphate + FADH2 in the cytosol. RXN-6841 (EC 1.1.5.3, 1.1.99.5), encoded by cdi:DIP2237.
- CTP + Glycerol-3-phosphate <=> CDPglycerol + PPi in the cytosol. CTP:sn-glycerol-3-phosphate cytidylyltransferase (EC 2.7.7.39), no gene assigned.
- Glycerophosphocholine + H2O => H+ + Glycerol-3-phosphate + Choline in the cytosol. Sn-Glycero-3-Phosphocholine Glycerophosphohydrolase (EC 3.1.4.2, 3.1.4.46), encoded by cdi:DIP2254.
- 2 Phosphatidylglycerol <=> Cardiolipin + Glycerol in the cytosol. cardiolipin synthase (EC 2.7.8.-), encoded by cdi:DIP2048.

Genes: cdi:DIP1130, des:DSOUD_0424, cdi:DIP1386, cdi:DIP1458, cdi:DIP2237, cdi:DIP1504, lbj:LBJ_1632, lst:LSS_02669, cdi:DIP2254, cdi:DIP2048